One subsystem of GCA_000011065.1 (dienerlab/2026_strain_course), a genome-scale metabolic model of an organism or community that the file does not name: 5 reactions and 6 genes.

1. D-fructose-1,6-bisphosphate D-glyceraldehyde-3-phosphate-lyase (glycerone-phosphate-forming), EC 4.1.2.13
   D-fructose-1,6-bisphosphate ⇌ Glycerone-phosphate + Glyceraldehyde3-phosphate  (cytosol)
   Genes: AE015928_1_1139 or AE015928_1_1701 or AE015928_1_1734

2. Sedoheptulose 1,7-bisphosphate D-glyceraldehyde-3-phosphate-lyase, EC 4.1.2.13
   Sedoheptulose 1,7-bisphosphate ⇌ Glycerone-phosphate + D-Erythrose4-phosphate  (cytosol)
   Genes: AE015928_1_1139 or AE015928_1_1701 or AE015928_1_1734

3. D-Fructose 1-phosphate D-glyceraldehyde-3-phosphate-lyase, EC 4.1.2.13
   D-fructose-1-phosphate ⇌ Glycerone-phosphate + D-Glyceraldehyde  (cytosol)
   Genes: AE015928_1_1139 or AE015928_1_1701 or AE015928_1_1734

4. beta-D-fructose-1,6-bisphosphate D-glyceraldehyde-3-phosphate-lyase (glycerone-phosphate-forming), EC 4.1.2.13
   1,6-di-O-phosphonato-beta-D-fructofuranose ⇌ Glycerone-phosphate + Glyceraldehyde3-phosphate  (cytosol)
   Genes: AE015928_1_1139 or AE015928_1_1701 or AE015928_1_1734

5. ATP:Sedoheptulose 7-phosphate 1-phosphotransferase, EC 2.7.1.11
   ATP + Sedoheptulose7-phosphate → H+ + ADP + Sedoheptulose 1,7-bisphosphate  (cytosol)
   Genes: AE015928_1_1135 or AE015928_1_2118 or AE015928_1_3441

Subsystem: sedoheptulose bisphosphate bypass